Pathway: Phenylalanine metabolism - Lactococcus sp. KTH0-1S
KEGG pathway lakt00360
Organism: Lactococcus sp. KTH0-1S (Prokaryotes > Bacteria > Bacilli > Lactococcus)
Projected from a reference pathway through KEGG orthologs, so not all of it need apply to this organism.
Only part of this genome's gene assignments is listed here.
Class: Metabolism > Amino acid metabolism

[Reactions]
  Phenylpyruvate <=> L-Phenylalanine. L-Phenylalanine + 2-Oxoglutarate <=> Phenylpyruvate + L-Glutamate (R00694, EC 2.6.1.9). Catalysed by histidinol-phosphate aminotransferase: hisC (ACRYLU_05765).
